CoA synthesis in Acidaminococcus sp BV3L6
Subsystem of AGORA2 Acidaminococcus sp BV3L6, a genome-scale metabolic model of Acidaminococcus sp BV3L6, version 2.01. It holds 9 reactions and 8 genes.

1. acyl-carrier protein synthase, EC 2.7.8.7
   apoprotein + CoA => acyl carrier protein + H+ + adenosine 3,5-bismonophosphate(4-)  (cytosol)
   Genes: HMPREF1246_RS00515

2. 2 dehydropantoate 2 reductase, EC 1.1.1.169
   2-Dehydropantoate + H+ + NADPH <=> NADP+ + (R)-Pantoate  (cytosol)
   Genes: HMPREF1246_RS06800 or HMPREF1246_RS02815

3. pantothenate synthase, EC 6.3.2.1
   beta-alanine + ATP + (R)-Pantoate => AMP + H+ + (R)-Pantothenate + Diphosphate  (cytosol)
   Genes: HMPREF1246_RS08035

4. Pantothenate Kinase, EC 2.7.1.33
   ATP + (R)-Pantothenate => D-4-Phosphopantothenate + ADP + H+  (cytosol)
   Genes: HMPREF1246_RS00420

5. Phosphopantothenate-Cysteine Ligase, EC 6.3.2.-, 6.3.2.5
   D-4-Phosphopantothenate + ATP + L-cysteine => N-((R)-4-Phosphopantothenoyl)-L-cysteine + AMP + H+ + Diphosphate  (cytosol)
   Genes: HMPREF1246_RS01370

6. Phosphopantothenoylcysteine Decarboxylase, EC 4.1.1.36
   N-((R)-4-Phosphopantothenoyl)-L-cysteine + H+ => CO2 + Pantetheine 4-phosphate  (cytosol)
   Genes: HMPREF1246_RS01370 and HMPREF1246_RS01370

7. Phosphopantetheine Adenylyltransferase (Ec 2.7.7.3)
   ATP + H+ + Pantetheine 4-phosphate => Dephospho-CoA + Diphosphate  (cytosol)
   Genes: HMPREF1246_RS05915

8. Dephospho Coenzyme A Kinase, EC 2.7.1.24
   ATP + Dephospho-CoA => ADP + CoA + H+  (cytosol)
   Genes: HMPREF1246_RS10385

9. (R)-4-Phosphopantothenate:L-Cysteine Ligase Ec:6.3.2.5
   D-4-Phosphopantothenate + CTP + L-cysteine => N-((R)-4-Phosphopantothenoyl)-L-cysteine + CMP + H+ + Diphosphate  (cytosol)
   Genes: HMPREF1246_RS01370

Genes: HMPREF1246_RS00515, HMPREF1246_RS10385, HMPREF1246_RS06800, HMPREF1246_RS02815, HMPREF1246_RS08035, HMPREF1246_RS00420, HMPREF1246_RS01370, HMPREF1246_RS05915